AGORA2 Escherichia coli DEC9E: Vitamin A metabolism
Organism: Escherichia coli DEC9E
6 reactions and 12 genes.

- NAD+ + All-trans-Retinol <=> H+ + NADH + All-trans-Retinal in the cytosol. Retinol Dehydrogenase (All-Trans) (EC 1.1.1.1, 1.1.1.105), encoded by BE89_RS03300 or WP_001345756.1 or BE89_RS00755 or WP_000737337.1 or BE89_RS17375 or BE89_RS23025 or WP_001345322.1 or BE89_RS16230. Rhea 21287; KEGG R02124; MetaNetX MNXR103439.
- H2O + NAD+ + All-trans-Retinal => 2 H+ + NADH + all-trans-retinoate in the cytosol. Retinal Dehydrogenase (EC 1.2.1.36), encoded by BE89_RS16610. Rhea 42083; KEGG R02123; MetaNetX MNXR103412.
- All-trans-Retinol <=> 11-cis-retinol in the cytosol. Retinol Isomerase (11-Cis) (EC 5.2.1.7), encoded by WP_001216325.1. MetaNetX MNXR104002.
- Palmitoyl-CoA (n-C16:0CoA) + 11-cis-retinol <=> 11-Cis-Retinyl-Palmitate + CoA in the cytosol. Long-Chain-Alcohol O-Fatty-Acyltransferase (EC 2.3.1.75, 2.3.1.76, 2.3.1.135), encoded by BE89_RS11550 or WP_000086722.1. KEGG R08381.
- Acyl coenzyme A + All-trans-Retinol <=> Retinyl Ester + CoA + H+ in the cytosol. Acyl-CoA:retinol O-acyltransferase, encoded by WP_000086722.1 or BE89_RS11550.
- 9-cis-Retinal + H2O + NAD+ <=> 9-cis-retinoate + 2 H+ + NADH in the cytosol. retinal:NAD+ oxidoreductase, encoded by BE89_RS16610.